AGORA2 Enterococcus faecalis Com7: Inositol phosphate metabolism
Organism: Enterococcus faecalis Com7
3 reactions and 1 gene.

reaction | equation | compartment | EC | gene rule | PMID
Myo-Inositol 1-Phosphatase | H2O + 1D-myo-inositol 1-phosphate(2-) -> myo-inositol + phosphate | cytosol | 3.1.3.25 | WOI_RS14190 | -
Myo-Inositol 3-Phosphatase | H2O + 1D-myo-inositol 3-phosphate(2-) -> myo-inositol + phosphate | cytosol | 3.1.3.25 | WOI_RS14190 | -
Myo-Inositol 4-Phosphatase | H2O + 1D-myo-inositol 4-phosphate(2-) -> myo-inositol + phosphate | cytosol | 3.1.3.25 | WOI_RS14190 | -